# Fatty acid metabolism - Apilactobacillus apisilvae
KEGG pathway aapi01212
Organism: Apilactobacillus apisilvae (Prokaryotes > Bacteria > Bacilli > Apilactobacillus)
The steps and any description are KEGG's general ones. This genome's genes are matched to them by orthology.
Class: Pathway map

## Fatty acid biosynthesis, elongation (module M00083, complete in this genome)
1. Acetyl-[acyl-carrier protein] + Malonyl-[acyl-carrier protein] => Acetoacetyl-[acp]. Acetyl-[acyl-carrier protein] + Malonyl-[acyl-carrier protein] <=> Acetoacetyl-[acp] + CO2 + Acyl-carrier protein (R04355, EC 2.3.1.179). Catalysed by 3-oxoacyl-[acyl-carrier-protein] synthase II: fabF (MOO46_04295).
2. Acetoacetyl-[acp] => (3R)-3-Hydroxybutanoyl-[acyl-carrier protein]. (3R)-3-Hydroxybutanoyl-[acyl-carrier protein] + NADP+ <=> Acetoacetyl-[acp] + NADPH + H+ (R04533, EC 1.1.1.100). Catalysed by 3-oxoacyl-[acyl-carrier protein] reductase: fabG (MOO46_04340).
3. (3R)-3-Hydroxybutanoyl-[acyl-carrier protein] => But-2-enoyl-[acyl-carrier protein]. (3R)-3-Hydroxybutanoyl-[acyl-carrier protein] <=> But-2-enoyl-[acyl-carrier protein] + H2O (R04428, EC 4.2.1.59). Catalysed by 3-hydroxyacyl-[acyl-carrier-protein] dehydratase: fabZ (MOO46_04300), MOO46_04330.
4. But-2-enoyl-[acyl-carrier protein] => Butyryl-[acp]. Butyryl-[acp] + NAD+ <=> But-2-enoyl-[acyl-carrier protein] + NADH + H+ (R04429, EC 1.3.1.9). Catalysed by enoyl-[acyl-carrier protein] reductase I: fabI (MOO46_04310). Alternatively: Butyryl-[acp] + NADP+ <=> But-2-enoyl-[acyl-carrier protein] + NADPH + H+ (R04430, EC 1.3.1.10). Catalysed by enoyl-[acyl-carrier protein] reductase I: fabI.
5. Butyryl-[acp] + Malonyl-[acyl-carrier protein] => 3-Oxohexanoyl-[acp]. Butyryl-[acp] + Malonyl-[acyl-carrier protein] <=> 3-Oxohexanoyl-[acp] + CO2 + Acyl-carrier protein (R04952, EC 2.3.1.179). Catalysed by 3-oxoacyl-[acyl-carrier-protein] synthase II: fabF.
6. 3-Oxohexanoyl-[acp] => (3R)-3-Hydroxyhexanoyl-[acyl-carrier protein]. (3R)-3-Hydroxyhexanoyl-[acyl-carrier protein] + NADP+ <=> 3-Oxohexanoyl-[acp] + NADPH + H+ (R04953, EC 1.1.1.100). Catalysed by 3-oxoacyl-[acyl-carrier protein] reductase: fabG.
7. (3R)-3-Hydroxyhexanoyl-[acyl-carrier protein] => trans-Hex-2-enoyl-[acp]. (3R)-3-Hydroxyhexanoyl-[acyl-carrier protein] <=> trans-Hex-2-enoyl-[acp] + H2O (R04954, EC 4.2.1.59). Catalysed by 3-hydroxyacyl-[acyl-carrier-protein] dehydratase: fabZ, MOO46_04330.
8. trans-Hex-2-enoyl-[acp] => Hexanoyl-[acp]. Hexanoyl-[acp] + NAD+ <=> trans-Hex-2-enoyl-[acp] + NADH + H+ (R04955, EC 1.3.1.9). Catalysed by enoyl-[acyl-carrier protein] reductase I: fabI. Alternatively: Hexanoyl-[acp] + NADP+ <=> trans-Hex-2-enoyl-[acp] + NADPH + H+ (R04956, EC 1.3.1.10). Catalysed by enoyl-[acyl-carrier protein] reductase I: fabI.
9. Hexanoyl-[acp] + Malonyl-[acyl-carrier protein] => 3-Oxooctanoyl-[acp]. Hexanoyl-[acp] + Malonyl-[acyl-carrier protein] <=> 3-Oxooctanoyl-[acp] + CO2 + Acyl-carrier protein (R04957, EC 2.3.1.179). Catalysed by 3-oxoacyl-[acyl-carrier-protein] synthase II: fabF.
10. 3-Oxooctanoyl-[acp] => (3R)-3-Hydroxyoctanoyl-[acyl-carrier protein]. (3R)-3-Hydroxyoctanoyl-[acyl-carrier protein] + NADP+ <=> 3-Oxooctanoyl-[acp] + NADPH + H+ (R04536, EC 1.1.1.100). Catalysed by 3-oxoacyl-[acyl-carrier protein] reductase: fabG.
11. (3R)-3-Hydroxyoctanoyl-[acyl-carrier protein] => trans-Oct-2-enoyl-[acp]. (3R)-3-Hydroxyoctanoyl-[acyl-carrier protein] <=> trans-Oct-2-enoyl-[acp] + H2O (R04537, EC 4.2.1.59). Catalysed by 3-hydroxyacyl-[acyl-carrier-protein] dehydratase: fabZ, MOO46_04330.
12. trans-Oct-2-enoyl-[acp] => Octanoyl-[acp]. Octanoyl-[acp] + NAD+ <=> trans-Oct-2-enoyl-[acp] + NADH + H+ (R04958, EC 1.3.1.9). Catalysed by enoyl-[acyl-carrier protein] reductase I: fabI. Alternatively: Octanoyl-[acp] + NADP+ <=> trans-Oct-2-enoyl-[acp] + NADPH + H+ (R04959, EC 1.3.1.10). Catalysed by enoyl-[acyl-carrier protein] reductase I: fabI.
13. Octanoyl-[acp] + Malonyl-[acyl-carrier protein] => 3-Oxodecanoyl-[acp]. Octanoyl-[acp] + Malonyl-[acyl-carrier protein] <=> 3-Oxodecanoyl-[acp] + CO2 + Acyl-carrier protein (R04960, EC 2.3.1.179). Catalysed by 3-oxoacyl-[acyl-carrier-protein] synthase II: fabF.
14. 3-Oxodecanoyl-[acp] => (3R)-3-Hydroxydecanoyl-[acyl-carrier protein]. (3R)-3-Hydroxydecanoyl-[acyl-carrier protein] + NADP+ <=> 3-Oxodecanoyl-[acp] + NADPH (R04534, EC 1.1.1.100). Catalysed by 3-oxoacyl-[acyl-carrier protein] reductase: fabG.
15. (3R)-3-Hydroxydecanoyl-[acyl-carrier protein] => trans-Dec-2-enoyl-[acp]. (3R)-3-Hydroxydecanoyl-[acyl-carrier protein] <=> trans-Dec-2-enoyl-[acp] + H2O (R04535, EC 4.2.1.59). Catalysed by 3-hydroxyacyl-[acyl-carrier-protein] dehydratase: fabZ, MOO46_04330.
16. trans-Dec-2-enoyl-[acp] => Decanoyl-[acp]. Decanoyl-[acp] + NAD+ <=> trans-Dec-2-enoyl-[acp] + NADH + H+ (R04961, EC 1.3.1.9). Catalysed by enoyl-[acyl-carrier protein] reductase I: fabI. Alternatively: Decanoyl-[acp] + NADP+ <=> trans-Dec-2-enoyl-[acp] + NADPH + H+ (R04962, EC 1.3.1.10). Catalysed by enoyl-[acyl-carrier protein] reductase I: fabI.
17. Decanoyl-[acp] + Malonyl-[acyl-carrier protein] => 3-Oxododecanoyl-[acp]. Decanoyl-[acp] + Malonyl-[acyl-carrier protein] <=> 3-Oxododecanoyl-[acp] + CO2 + Acyl-carrier protein (R04963, EC 2.3.1.179). Catalysed by 3-oxoacyl-[acyl-carrier-protein] synthase II: fabF.
18. 3-Oxododecanoyl-[acp] => (3R)-3-Hydroxydodecanoyl-[acyl-carrier protein]. (3R)-3-Hydroxydodecanoyl-[acyl-carrier protein] + NADP+ <=> 3-Oxododecanoyl-[acp] + NADPH + H+ (R04964, EC 1.1.1.100). Catalysed by 3-oxoacyl-[acyl-carrier protein] reductase: fabG.
19. (3R)-3-Hydroxydodecanoyl-[acyl-carrier protein] => trans-Dodec-2-enoyl-[acp]. (3R)-3-Hydroxydodecanoyl-[acyl-carrier protein] <=> trans-Dodec-2-enoyl-[acp] + H2O (R04965, EC 4.2.1.59). Catalysed by 3-hydroxyacyl-[acyl-carrier-protein] dehydratase: fabZ, MOO46_04330.
20. trans-Dodec-2-enoyl-[acp] => Dodecanoyl-[acyl-carrier protein]. Dodecanoyl-[acyl-carrier protein] + NAD+ <=> trans-Dodec-2-enoyl-[acp] + NADH + H+ (R04724, EC 1.3.1.9). Catalysed by enoyl-[acyl-carrier protein] reductase I: fabI. Alternatively: Dodecanoyl-[acyl-carrier protein] + NADP+ <=> trans-Dodec-2-enoyl-[acp] + NADPH + H+ (R04725, EC 1.3.1.10). Catalysed by enoyl-[acyl-carrier protein] reductase I: fabI.
21. Dodecanoyl-[acyl-carrier protein] + Malonyl-[acyl-carrier protein] => 3-Oxotetradecanoyl-[acp]. Dodecanoyl-[acyl-carrier protein] + Malonyl-[acyl-carrier protein] <=> 3-Oxotetradecanoyl-[acp] + CO2 + Acyl-carrier protein (R04726, EC 2.3.1.179). Catalysed by 3-oxoacyl-[acyl-carrier-protein] synthase II: fabF.
22. 3-Oxotetradecanoyl-[acp] => (3R)-3-Hydroxytetradecanoyl-[acyl-carrier protein]. (3R)-3-Hydroxytetradecanoyl-[acyl-carrier protein] + NADP+ <=> 3-Oxotetradecanoyl-[acp] + NADPH + H+ (R04566, EC 1.1.1.100). Catalysed by 3-oxoacyl-[acyl-carrier protein] reductase: fabG.
23. (3R)-3-Hydroxytetradecanoyl-[acyl-carrier protein] => trans-Tetradec-2-enoyl-[acp]. (3R)-3-Hydroxytetradecanoyl-[acyl-carrier protein] <=> trans-Tetradec-2-enoyl-[acp] + H2O (R04568, EC 4.2.1.59). Catalysed by 3-hydroxyacyl-[acyl-carrier-protein] dehydratase: fabZ, MOO46_04330.
24. trans-Tetradec-2-enoyl-[acp] => Tetradecanoyl-[acp]. Tetradecanoyl-[acp] + NAD+ <=> trans-Tetradec-2-enoyl-[acp] + NADH + H+ (R04966, EC 1.3.1.9). Catalysed by enoyl-[acyl-carrier protein] reductase I: fabI. Alternatively: Tetradecanoyl-[acp] + NADP+ <=> trans-Tetradec-2-enoyl-[acp] + NADPH + H+ (R04967, EC 1.3.1.10). Catalysed by enoyl-[acyl-carrier protein] reductase I: fabI.
25. Tetradecanoyl-[acp] + Malonyl-[acyl-carrier protein] => 3-Oxohexadecanoyl-[acp]. Tetradecanoyl-[acp] + Malonyl-[acyl-carrier protein] <=> 3-Oxohexadecanoyl-[acp] + CO2 + Acyl-carrier protein (R04968, EC 2.3.1.179). Catalysed by 3-oxoacyl-[acyl-carrier-protein] synthase II: fabF.
26. 3-Oxohexadecanoyl-[acp] => (3R)-3-Hydroxypalmitoyl-[acyl-carrier protein]. (3R)-3-Hydroxypalmitoyl-[acyl-carrier protein] + NADP+ <=> 3-Oxohexadecanoyl-[acp] + NADPH + H+ (R04543, EC 1.1.1.100). Catalysed by 3-oxoacyl-[acyl-carrier protein] reductase: fabG.
27. (3R)-3-Hydroxypalmitoyl-[acyl-carrier protein] => trans-Hexadec-2-enoyl-[acp]. (3R)-3-Hydroxypalmitoyl-[acyl-carrier protein] <=> trans-Hexadec-2-enoyl-[acp] + H2O (R04544, EC 4.2.1.59). Catalysed by 3-hydroxyacyl-[acyl-carrier-protein] dehydratase: fabZ, MOO46_04330.
28. trans-Hexadec-2-enoyl-[acp] => Hexadecanoyl-[acp]. Hexadecanoyl-[acp] + NAD+ <=> trans-Hexadec-2-enoyl-[acp] + NADH + H+ (R04969, EC 1.3.1.9). Catalysed by enoyl-[acyl-carrier protein] reductase I: fabI. Alternatively: Hexadecanoyl-[acp] + NADP+ <=> trans-Hexadec-2-enoyl-[acp] + NADPH + H+ (R04970, EC 1.3.1.10). Catalysed by enoyl-[acyl-carrier protein] reductase I: fabI.

## Fatty acid biosynthesis, initiation (module M00082, complete in this genome)
1. Acetyl-CoA => Malonyl-CoA. ATP + Acetyl-CoA + HCO3- <=> ADP + Orthophosphate + Malonyl-CoA (R00742, EC 6.4.1.2). Catalysed by acetyl-CoA carboxylase, biotin carboxylase subunit: MOO46_04325; acetyl-CoA carboxylase carboxyl transferase subunit alpha: MOO46_04315; acetyl-CoA carboxylase carboxyl transferase subunit beta: MOO46_04320; acetyl-CoA carboxylase biotin carboxyl carrier protein: MOO46_04335.
2. Malonyl-CoA => Malonyl-[acyl-carrier protein]. Malonyl-CoA + Acyl-carrier protein <=> CoA + Malonyl-[acyl-carrier protein] (R01626, EC 2.3.1.39). Catalysed by [acyl-carrier-protein] S-malonyltransferase: fabD (MOO46_04345).
3. From the substrate of step 1: Acetyl-CoA => Acetyl-[acyl-carrier protein]. Reaction R01624. No gene is listed for this step.
4. Acetyl-[acyl-carrier protein] + Malonyl-[acyl-carrier protein] => Acetoacetyl-[acp]. Reaction R04355 (fabF), as in step 1 of module M00083.
Alternative to steps 3-4: Acetyl-CoA + Malonyl-[acyl-carrier protein] => Acetoacetyl-[acp]. Acetyl-CoA + Malonyl-[acyl-carrier protein] <=> Acetoacetyl-[acp] + CoA + CO2 (R10707, EC 2.3.1.180). Catalysed by 3-oxoacyl-[acyl-carrier-protein] synthase III: MOO46_04355.

## Further reactions
3-Oxohexanoyl-CoA <=> Butanoyl-CoA + Acetyl-CoA. Acetyl-CoA + Butanoyl-CoA <=> CoA + 3-Oxohexanoyl-CoA (R01177, EC 2.3.1.9). Catalysed by acetyl-CoA C-acetyltransferase: MOO46_05040.
Acetoacetyl-CoA <=> Acetyl-CoA. 2 Acetyl-CoA <=> CoA + Acetoacetyl-CoA (R00238, EC 2.3.1.9). Catalysed by acetyl-CoA C-acetyltransferase: MOO46_05040.
Hexadecanoyl-[acp] => 3-Oxostearoyl-[acp]. Hexadecanoyl-[acp] + Malonyl-[acyl-carrier protein] <=> 3-Oxostearoyl-[acp] + Acyl-carrier protein + CO2 (R07762, EC 2.3.1.179). Catalysed by 3-oxoacyl-[acyl-carrier-protein] synthase II: fabF.
3-Oxostearoyl-[acp] => (3R)-3-Hydroxyoctadecanoyl-[acyl-carrier protein]. 3-Oxostearoyl-[acp] + NADPH + H+ <=> (3R)-3-Hydroxyoctadecanoyl-[acyl-carrier protein] + NADP+ (R07763, EC 1.1.1.100). Catalysed by 3-oxoacyl-[acyl-carrier protein] reductase: fabG.
(3R)-3-Hydroxyoctadecanoyl-[acyl-carrier protein] => (2E)-Octadecenoyl-[acp]. (3R)-3-Hydroxyoctadecanoyl-[acyl-carrier protein] <=> (2E)-Octadecenoyl-[acp] + H2O (R07764, EC 2.3.1.-, 4.2.1.-). Catalysed by 3-hydroxyacyl-[acyl-carrier-protein] dehydratase: fabZ, MOO46_04330.
(2E)-Octadecenoyl-[acp] => Octadecanoyl-[acyl-carrier protein]. (2E)-Octadecenoyl-[acp] + NADH + H+ <=> Octadecanoyl-[acyl-carrier protein] + NAD+ (R07765, EC 1.3.1.9). Catalysed by enoyl-[acyl-carrier protein] reductase I: fabI.

## Modules complete in this genome
Fatty acid biosynthesis, initiation (M00082)
Fatty acid biosynthesis, elongation (M00083)
